Sphingomonas_sp_MAG_02_testmultiplegenomes (TheMEMOLab/SalmonMicrobialGenomeAtlas_SMGA): Citrate cycle (TCA cycle)
Organism: an organism or community that the file does not name
11 reactions and 11 genes.
The model file names no subsystems; reactions are grouped by the subsystem or pathway that their identifiers have in BiGG, VMH, KEGG or MetaCyc, so a group may be only a fragment of its pathway.

reaction | equation | compartment | EC | gene rule | PMID
R_rxn00248: S malate NAD plus oxidoreductase | Nicotinamide adenine dinucleotide + L-Malate <=> H+ + Nicotinamide adenine dinucleotide - reduced + Oxaloacetate | cytosol | 1.1.1.299, 1.1.1.37 | Sphingomonas_sp._MAG_02__testmultiplegenomes.RAST.CDS.3777 | -
R_rxn00256: acetyl CoA oxaloacetate C acetyltransferase thioester hydrolysing | H2O + Acetyl-CoA + Oxaloacetate => H+ + Coenzyme A + Citrate | cytosol | 2.3.3.1, 2.3.3.16, 2.3.3.3 | Sphingomonas_sp._MAG_02__testmultiplegenomes.RAST.CDS.1910 | -
R_rxn00974: citrate hydro lyase cis aconitate forming | Citrate <=> H2O + Cis-Aconitate | cytosol | 4.2.1.3, 4.2.1.4 | Sphingomonas_sp._MAG_02__testmultiplegenomes.RAST.CDS.1123 | -
R_rxn01388: isocitrate hydro lyase cis aconitate forming | Isocitrate <=> H2O + Cis-Aconitate | cytosol | 4.2.1.3 | Sphingomonas_sp._MAG_02__testmultiplegenomes.RAST.CDS.1123 | -
R_rxn00285: Succinate CoA ligase ADP forming | ATP + Coenzyme A + Succinate <=> ADP + Phosphate + Succinyl-CoA | cytosol | 6.2.1.5 | Sphingomonas_sp._MAG_02__testmultiplegenomes.RAST.CDS.3778 and Sphingomonas_sp._MAG_02__testmultiplegenomes.RAST.CDS.3026 | -
R_rxn01872: succinyl CoA enzyme N6 dihydrolipoyllysine S succinyltransferase | Succinyl-CoA + Dihydrolipoamide <=> Coenzyme A + S-Succinyldihydrolipoamide | cytosol | 2.3.1.61 | Sphingomonas_sp._MAG_02__testmultiplegenomes.RAST.CDS.1356 | -
R_rxn02376: R03316 | 3-Carboxy-1-hydroxypropyl-ThPP + Lipoamide <=> Thiamine diphosphate + S-Succinyldihydrolipoamide | cytosol | 1.2.4.2 | Sphingomonas_sp._MAG_02__testmultiplegenomes.RAST.CDS.1355 | -
R_rxn00441: R00621 | H+ + Thiamine diphosphate + 2-Oxoglutarate => CO2 + 3-Carboxy-1-hydroxypropyl-ThPP | cytosol | 1.2.4.2 | Sphingomonas_sp._MAG_02__testmultiplegenomes.RAST.CDS.1355 | -
R_rxn00799: S malate hydro lyase fumarate forming | L-Malate <=> H2O + Fumarate | cytosol | 4.2.1.2 | Sphingomonas_sp._MAG_02__testmultiplegenomes.RAST.CDS.2936 or (Sphingomonas_sp._MAG_02__testmultiplegenomes.RAST.CDS.2831 or Sphingomonas_sp._MAG_02__testmultiplegenomes.RAST.CDS.2514) | -
R_rxn01387: Isocitrate NADP plus oxidoreductase | Nicotinamide adenine dinucleotide phosphate + Isocitrate <=> H+ + Nicotinamide adenine dinucleotide phosphate - reduced + Oxalatosuccinate(3-) | cytosol | 1.1.1.42 | Sphingomonas_sp._MAG_02__testmultiplegenomes.RAST.CDS.1358 | -
R_rxn00199: oxalosuccinate carboxy lyase 2 oxoglutarate forming | H+ + Oxalatosuccinate(3-) => CO2 + 2-Oxoglutarate | cytosol | 1.1.1.42, 4.1.1.- | Sphingomonas_sp._MAG_02__testmultiplegenomes.RAST.CDS.1358 | -